De Novo Triacylglycerol Biosynthesis TG(18:3(9Z,12Z,15Z)/20:2(11Z,14Z)/22:6(4Z,7Z,10Z,13Z,16Z,19Z)) (SMP0033384, PW034286)

Organism: Homo sapiens
Category: Metabolic

Summary
A triglyceride (TG, triacylglycerol, TAG, or triacylglyceride) is an ester derived from glycerol and three fatty acids. Triglycerides are the main constituents of body fat in humans and other animals, as well as vegetable fat. They are also present in the blood to enable the bidirectional transference of adipose fat and blood glucose from the liver, and are a major component of human skin oils. (Wikipedia) De novo biosynthesis of triglycerides is also known as the phosphatidic acid pathway, and it is mainly associated with the liver and adipose tissue. All membrane-localized enzymes are coloured dark green in the image. First, dihydroxyacetone phosphate (or glycerone phosphate) from glycolysis is used by the cytosolic enzyme glycerol-3-phosphate dehydrogenase [NAD(+)] to synthesize sn-glycerol 3-phosphate. Second, the mitochondrial outer membrane enzyme glycerol-3-phosphate acyltransferase esterifies an acyl-group to the sn-1 position of sn-glycerol 3-phosphate to form 1-acyl-sn-glycerol 3-phosphate (lysophosphatidic acid or LPA). The next three steps are localized to the endoplasmic reticulum membrane. The enzyme 1-acyl-sn-glycerol-3-phosphate acyltransferase converts LPA into phosphatidic acid (1,2-diacyl-sn-glycerol 3-phosphate) by esterifying an acyl-group to the sn-2 position of the glycerol backbone. Next, magnesium-dependent phosphatidate phosphatase catalyzes the conversion of phosphatidic acid into diacylglycerol. Last, the enzyme diacylglycerol O-acyltransferase synthesizes triacylglycerol from diacylglycerol and a fatty acyl-CoA.

Reactions
1. NADH + Dihydroxyacetone phosphate + Hydrogen Ion => NAD + Glycerol 3-phosphate; catalysed by Glycerol-3-phosphate dehydrogenase [NAD(+)], cytoplasmic (GPD1)
2. alpha-Linolenoyl-CoA + Glycerol 3-phosphate => Coenzyme A + LPA(18:3(9Z,12Z,15Z)/0:0); catalysed by Glycerol-3-phosphate acyltransferase 1, mitochondrial (GPAM)
3. LPA(18:3(9Z,12Z,15Z)/0:0) + Eicosadienoyl-CoA => Coenzyme A + PA(18:3(9Z,12Z,15Z)/20:2(11Z,14Z)); catalysed by 1-acyl-sn-glycerol-3-phosphate acyltransferase alpha (AGPAT1)
4. Water + PA(18:3(9Z,12Z,15Z)/20:2(11Z,14Z)) => DG(18:3(9Z,12Z,15Z)/20:2(11Z,14Z)/0:0) + Phosphate; catalysed by Phosphatidate phosphatase LPIN1 (LPIN1)
5. Docosahexaenoyl-CoA + DG(18:3(9Z,12Z,15Z)/20:2(11Z,14Z)/0:0) => Coenzyme A + TG(18:3(9Z,12Z,15Z)/20:2(11Z,14Z)/22:6(4Z,7Z,10Z,13Z,16Z,19Z)); catalysed by Diacylglycerol O-acyltransferase 1 (DGAT1)

Linked pathways
Glycolysis via Dihydroxyacetone phosphate

Proteins
Glycerol-3-phosphate acyltransferase 1, mitochondrial (GPAM, Q9HCL2); Glycerol-3-phosphate dehydrogenase [NAD(+)], cytoplasmic (GPD1, P21695); 1-acyl-sn-glycerol-3-phosphate acyltransferase alpha (AGPAT1, Q99943); Diacylglycerol O-acyltransferase 1 (DGAT1, O75907); Phosphatidate phosphatase LPIN1 (LPIN1, Q14693)

Metabolites
Coenzyme A; DG(18:3(9Z,12Z,15Z)/20:2(11Z,14Z)/0:0); Dihydroxyacetone phosphate; Docosahexaenoyl-CoA; Eicosadienoyl-CoA; Glycerol 3-phosphate; Hydrogen Ion; LPA(18:3(9Z,12Z,15Z)/0:0); NAD; NADH; PA(18:3(9Z,12Z,15Z)/20:2(11Z,14Z)); Phosphate; TG(18:3(9Z,12Z,15Z)/20:2(11Z,14Z)/22:6(4Z,7Z,10Z,13Z,16Z,19Z)); Water; alpha-Linolenoyl-CoA

References
PMID 18238778, PMID 21873652, PMID 16214399, PMID 8944226, PMID 24549054, PMID 7772607, PMID 14702039, PMID 17974005